NT5068 (franciscozorrilla/melanie_screen_GEMs): Cofactor and Prosthetic Group Biosynthesis
Organism: an organism or community that the file does not name
148 reactions and 98 genes.
The model file names no subsystems; reactions are grouped by the subsystem or pathway that their identifiers have in BiGG, VMH, KEGG or MetaCyc, so a group may be only a fragment of its pathway.

1. Acyl-carrier protein synthase (ACPS1), EC 2.7.8.7
   Apoprotein + CoA → Acyl carrier protein + H+ + Adenosine 3',5'-bisphosphate  (cytosol)
   Genes: NZ_CP019962_1_952

2. 4-amino-4-deoxychorismate synthase (ADCS), EC 2.6.1.85
   Chorismate + L-Glutamine → 4-amino-4-deoxychorismate + L-Glutamate  (cytosol)
   Genes: NZ_CP019962_1_2579 or (NZ_CP019962_1_2579 and NZ_CP019962_1_2580)

3. 4-aminobenzoate synthase (ADCL), EC 4.1.3.38
   4-amino-4-deoxychorismate → 4-Aminobenzoate + H+ + Pyruvate  (cytosol)
   Genes: NZ_CP019962_1_1544 or NZ_CP019962_1_2581

4. Dihydropteroate synthase (DHPS2), EC 2.5.1.15
   4-Aminobenzoate + 6-hydroxymethyl-dihydropterin pyrophosphate → Dihydropteroate + Diphosphate  (cytosol)
   Genes: NZ_CP019962_1_1956

5. Dihydrofolate synthase (DHFS), EC 6.3.2.17
   ATP + Dihydropteroate + L-Glutamate → ADP + 7,8-Dihydrofolate + H+ + Phosphate  (cytosol)
   Genes: NZ_CP019962_1_54

6. Dihydrofolate reductase (DHFR), EC 1.5.1.3
   7,8-Dihydrofolate + H+ + NADPH ⇌ NADP+ + 5,6,7,8-Tetrahydrofolate  (cytosol)
   Genes: NZ_CP019962_1_3632

7. 1-deoxy-D-xylulose 5-phosphate synthase (DXPS), EC 2.2.1.7
   Glyceraldehyde 3-phosphate + H+ + Pyruvate → CO2 + 1-deoxy-D-xylulose 5-phosphate  (cytosol)

8. 1-deoxy-D-xylulose reductoisomerase (DXPRIi), EC 1.1.1.267
   1-deoxy-D-xylulose 5-phosphate + H+ + NADPH → 2-C-methyl-D-erythritol 4-phosphate + NADP+  (cytosol)
   Genes: NZ_CP019962_1_3030

9. 2-C-methyl-D-erythritol 4-phosphate cytidylyltransferase (MEPCT), EC 2.7.7.60
   2-C-methyl-D-erythritol 4-phosphate + CTP + H+ → 4-(cytidine 5'-diphospho)-2-C-methyl-D-erythritol + Diphosphate  (cytosol)
   Genes: NZ_CP019962_1_2602

10. 4-(cytidine 5'-diphospho)-2-C-methyl-D-erythritol kinase (CDPMEK), EC 2.7.1.148
   4-(cytidine 5'-diphospho)-2-C-methyl-D-erythritol + ATP → 2-phospho-4-(cytidine 5'-diphospho)-2-C-methyl-D-erythritol + ADP + H+  (cytosol)
   Genes: NZ_CP019962_1_1256

11. 2-C-methyl-D-erythritol 2,4-cyclodiphosphate synthase (MECDPS), EC 4.6.1.12
   2-phospho-4-(cytidine 5'-diphospho)-2-C-methyl-D-erythritol → 2-C-methyl-D-erythritol 2,4-cyclodiphosphate + CMP  (cytosol)
   Genes: NZ_CP019962_1_1205

12. 2C-methyl-D-erythritol 2,4 cyclodiphosphate dehydratase (MECDPDH2)
   2-C-methyl-D-erythritol 2,4-cyclodiphosphate + NADH → 1-hydroxy-2-methyl-2-(E)-butenyl 4-diphosphate + H2O + NAD+  (cytosol)
   Genes: NZ_CP019962_1_2627 or NZ_CP019962_1_2958

13. 1-hydroxy-2-methyl-2-(E)-butenyl 4-diphosphate reductase (dmpp) (DMPPS), EC 1.17.1.2
   H+ + 1-hydroxy-2-methyl-2-(E)-butenyl 4-diphosphate + NADH → Dimethylallyl diphosphate + H2O + NAD+  (cytosol)
   Genes: NZ_CP019962_1_3793

14. Dimethylallyltranstransferase (DMATT), EC 2.5.1.1
   Dimethylallyl diphosphate + Isopentenyl diphosphate → Geranyl diphosphate + Diphosphate  (cytosol)
   Genes: NZ_CP019962_1_1789

15. Geranyltranstransferase (GRTT), EC 2.5.1.10
   Geranyl diphosphate + Isopentenyl diphosphate → Farnesyl diphosphate + Diphosphate  (cytosol)
   Genes: NZ_CP019962_1_1789 or NZ_CP019962_1_2605

16. Heme O synthase (HEMEOS), EC 2.5.1.-
   Farnesyl diphosphate + H2O + Protoheme → Heme O + Diphosphate  (cytosol)

17. Octaprenyl pyrophosphate synthase (OCTDPS), EC 2.5.1.90
   Farnesyl diphosphate + 5 Isopentenyl diphosphate → All-trans-Octaprenyl diphosphate + 5 Diphosphate  (cytosol)

18. 1,4-dihydroxy-2-naphthoate octaprenyltransferase (DHNAOT)
   1,4-Dihydroxy-2-naphthoate + All-trans-Octaprenyl diphosphate → 2-Demethylmenaquinone 8 + CO2 + H+ + Diphosphate  (cytosol)

19. S-adenosylmethione:2-demethylmenaquinone methyltransferase (AMMQT8_2)
   2-Demethylmenaquinone 8 + S-Adenosyl-L-methionine → S-Adenosyl-L-homocysteine + H+ + Menaquinone 8  (cytosol)
   Genes: NZ_CP019962_1_1545

20. L-aspartate oxidase (ASPO4)
   L-Aspartate + Menaquinone 8 → H+ + Iminoaspartate + Menaquinol 8  (cytosol)
   Genes: NZ_CP019962_1_2759

21. Quinolinate synthase (QULNS), EC 2.5.1.72
   Dihydroxyacetone phosphate + Iminoaspartate → 2 H2O + Phosphate + Quinolinate  (cytosol)
   Genes: NZ_CP019962_1_2758

22. Nicotinate-nucleotide diphosphorylase (carboxylating) (NNDPR), EC 2.4.2.19
   2 H+ + 5-Phospho-alpha-D-ribose 1-diphosphate + Quinolinate → CO2 + Nicotinate D-ribonucleotide + Diphosphate  (cytosol)
   Genes: NZ_CP019962_1_2760

23. 1,4-dihydroxy-2-naphthoate octaprenyltransferase (DHNAOT4), EC 2.5.1.74
   1,4-Dihydroxy-2-naphthoate + H+ + All-trans-Octaprenyl diphosphate → 2-Demethylmenaquinol 8 + CO2 + Diphosphate  (cytosol)

24. S-adenosylmethione:2-demthylmenaquinole methyltransferase (menaquinone 8) (AMMQLT8), EC 2.1.1.163
   2-Demethylmenaquinol 8 + S-Adenosyl-L-methionine → S-Adenosyl-L-homocysteine + H+ + Menaquinol 8  (cytosol)
   Genes: NZ_CP019962_1_1545

25. Hydroxybenzoate octaprenyltransferase (HBZOPT), EC 2.5.1.39
   4-Hydroxybenzoate + All-trans-Octaprenyl diphosphate → 3-Octaprenyl-4-hydroxybenzoate + Diphosphate  (cytosol)

26. Octaprenyl-hydroxybenzoate decarboxylase (OPHBDC), EC 4.1.1.98
   3-Octaprenyl-4-hydroxybenzoate + H+ → 2-Octaprenylphenol + CO2  (cytosol)

27. 2-Octaprenylphenol hydroxylase (OPHHX)
   2-Octaprenylphenol + 0.5 O2 → 2-Octaprenyl-6-hydroxyphenol  (cytosol)
   Genes: NZ_CP019962_1_327

28. Undecaprenyl diphosphate synthase (UDCPDPS), EC 2.5.1, 2.5.1.31, 2.5.1.
   Farnesyl diphosphate + 8 Isopentenyl diphosphate → 8 Diphosphate + Undecaprenyl diphosphate  (cytosol)
   Genes: NZ_CP019962_1_2955

29. 1-hydroxy-2-methyl-2-(E)-butenyl 4-diphosphate reductase (ipdp) (IPDPS), EC 1.17.1.2
   H+ + 1-hydroxy-2-methyl-2-(E)-butenyl 4-diphosphate + NADH → H2O + Isopentenyl diphosphate + NAD+  (cytosol)
   Genes: NZ_CP019962_1_3793

30. Pyridoxine 5'-phosphate synthase (PDX5PS)
   1-deoxy-D-xylulose 5-phosphate + NAD+ + O-Phospho-4-hydroxy-L-threonine → CO2 + H+ + 2 H2O + NADH + Pyridoxine 5'-phosphate + Phosphate  (cytosol)
   Genes: NZ_CP019962_1_2909 or NZ_CP019962_1_3349

31. Pyridoxine 5'-phosphate oxidase (PDX5POi), EC 1.4.3.5
   O2 + Pyridoxine 5'-phosphate → Hydrogen peroxide + Pyridoxal 5'-phosphate  (cytosol)
   Genes: NZ_CP019962_1_3935

32. D-alanine transaminase (ALATA_D2)
   D-Alanine + Pyridoxal 5'-phosphate → Pyridoxamine 5'-phosphate + Pyruvate  (cytosol)

33. Hypothetical enyme (HYPOE), EC 3.1.3.74
   H2O + Pyridoxamine 5'-phosphate → Phosphate + Pyridoxamine  (cytosol)
   Genes: NZ_CP019962_1_662

34. Pyridoxamine kinase (PYDAMK), EC 2.7.1.35
   ATP + Pyridoxamine → ADP + H+ + Pyridoxamine 5'-phosphate  (cytosol)

35. Pyridoxamine 5'-phosphate oxidase (PYAM5PO), EC 1.4.3.5
   H2O + O2 + Pyridoxamine 5'-phosphate → Hydrogen peroxide + Ammonium + Pyridoxal 5'-phosphate  (cytosol)
   Genes: NZ_CP019962_1_3935

36. Alanine transaminase (ALATA_L2)
   L-Alanine + Pyridoxal 5'-phosphate → Pyridoxamine 5'-phosphate + Pyruvate  (cytosol)

37. Pyridoxal 5-phosphate phosphatase (PYDXPP), EC 3.1.3.74
   H2O + Pyridoxal 5'-phosphate → Phosphate + Pyridoxal  (cytosol)
   Genes: NZ_CP019962_1_1469 or NZ_CP019962_1_492 or NZ_CP019962_1_662

38. Pyridoxal kinase (PYDXK), EC 2.7.1.35
   ATP + Pyridoxal → ADP + H+ + Pyridoxal 5'-phosphate  (cytosol)

39. Pyridoxine 5-phosphate phosphatase (PDXPP), EC 3.1.3.74
   H2O + Pyridoxine 5'-phosphate → Phosphate + Pyridoxine  (cytosol)
   Genes: NZ_CP019962_1_1469 or NZ_CP019962_1_662

40. Pyridoxine kinase (PYDXNK), EC 2.7.1.35
   ATP + Pyridoxine → ADP + H+ + Pyridoxine 5'-phosphate  (cytosol)

41. Thiazole phosphate synthesis (THZPSN)
   ATP + L-Cysteine + 1-deoxy-D-xylulose 5-phosphate + L-Tyrosine → 4-Methyl-5-(2-phosphoethyl)-thiazole + L-Alanine + AMP + CO2 + H+ + H2O + Diphosphate + 4-Hydroxy-benzyl alcohol  (cytosol)
   Genes: NZ_CP019962_1_1944 or NZ_CP019962_1_2382 or NZ_CP019962_1_2384 or (NZ_CP019962_1_1203 and NZ_CP019962_1_3904) or (NZ_CP019962_1_2384 and NZ_CP019962_1_2385) or (NZ_CP019962_1_1531 and NZ_CP019962_1_2384 and NZ_CP019962_1_2385) or (NZ_CP019962_1_1203 and NZ_CP019962_1_1531 and NZ_CP019962_1_2384 and NZ_CP019962_1_2385)

42. Thiamine-phosphate diphosphorylase (TMPPP), EC 2.5.1.3
   2-Methyl-4-amino-5-hydroxymethylpyrimidine diphosphate + 4-Methyl-5-(2-phosphoethyl)-thiazole + H+ → Diphosphate + Thiamin monophosphate  (cytosol)
   Genes: NZ_CP019962_1_1969 or NZ_CP019962_1_1970 or NZ_CP019962_1_2386

43. Thiamine-phosphate kinase (TMPK), EC 2.7.4.16
   ATP + Thiamin monophosphate → ADP + Thiamine diphosphate  (cytosol)

44. Acidphosphatase (THMDP), EC 3.1.3.2
   2 H2O + Thiamine diphosphate → H+ + 2 Phosphate + Thiamin  (cytosol)

45. Thiamine kinase (TMK), EC 2.7.1.89
   ATP + Thiamin → ADP + H+ + Thiamin monophosphate  (cytosol)
   Genes: NZ_CP019962_1_606

46. Thiazole phosphate synthesis (THZPSN3)
   ATP + Dehydroglycine + 1-deoxy-D-xylulose 5-phosphate + H+ + IscS with bound sulfur + NADPH → 4-Methyl-5-(2-phosphoethyl)-thiazole + AMP + CO2 + 2 H2O + IscS sulfur acceptor protein + NADP+ + Diphosphate  (cytosol)
   Genes: NZ_CP019962_1_1531 or (NZ_CP019962_1_1203 and NZ_CP019962_1_1531) or (NZ_CP019962_1_1531 and NZ_CP019962_1_2382) or (NZ_CP019962_1_1531 and NZ_CP019962_1_2385) or (NZ_CP019962_1_1203 and NZ_CP019962_1_1531 and NZ_CP019962_1_2382)

47. ISC Cysteine desulfuration (ICYSDS)
   L-Cysteine + IscS sulfur acceptor protein → L-Alanine + IscS with bound sulfur  (cytosol)
   Genes: NZ_CP019962_1_1531

48. ISC [2Fe-2S] regeneration (I2FE2SR)
   [2Fe-1S] desulfurated iron-sulfur cluster + IscS with bound sulfur + IscU scaffold protein → 4 H+ + IscS sulfur acceptor protein + IscU with bound [2Fe-2S] cluster  (cytosol)
   Genes: NZ_CP019962_1_1531 and NZ_CP019962_1_1532

49. ISC [2Fe-2S] Synthesis II (I2FE2SS2)
   FADH2 + 2 Fe2+ + 2 IscS with bound sulfur + IscU with bound [2Fe-2S] cluster → FAD + 6 H+ + 2 IscS sulfur acceptor protein + IscU with two bound [2Fe-2S] clusters  (cytosol)
   Genes: NZ_CP019962_1_1531 and NZ_CP019962_1_1532

50. ISC [4Fe-4S] Reduction (I4FE4SR)
   FADH2 + 2 H+ + IscU with two bound [2Fe-2S] clusters → FAD + IscU with bound [4Fe-4S] cluster  (cytosol)
   Genes: NZ_CP019962_1_1532 or (NZ_CP019962_1_1531 and NZ_CP019962_1_1532)

51. ISC [4Fe-4S] Transfer (I4FE4ST)
   4 H+ + IscU with bound [4Fe-4S] cluster → [4Fe-4S] iron-sulfur cluster + IscU scaffold protein  (cytosol)
   Genes: NZ_CP019962_1_1532 or (NZ_CP019962_1_1531 and NZ_CP019962_1_1532)

52. Lipoate synthase (LIPOS)
   [4Fe-4S] iron-sulfur cluster + 2 S-Adenosyl-L-methionine + H+ + NAD+ + Octanoate (protein bound) → [2Fe-2S] iron-sulfur cluster + 2 5'-Deoxyadenosine + 2 Fe2+ + Lipoate (protein bound) + 2 L-Methionine + NADH  (cytosol)

53. Biotin synthase (BTS5)
   [2Fe-2S] iron-sulfur cluster + S-Adenosyl-L-methionine + Dethiobiotin → [2Fe-1S] desulfurated iron-sulfur cluster + Biotin + 5'-Deoxyadenosine + H+ + L-Methionine  (cytosol)
   Genes: NZ_CP019962_1_3563

54. SUF [2Fe-2S] regeneration (S2FE2SR)
   [2Fe-1S] desulfurated iron-sulfur cluster + ATP + H2O + SufBCD scaffold complex + SufSE with bound sulfur → ADP + 5 H+ + Phosphate + SufBCD with bound [2Fe-2S] cluster + SufSE sulfur acceptor complex  (cytosol)
   Genes: NZ_CP019962_1_149

55. SUF [2Fe-2S] Synthesis II (S2FE2SS2)
   ATP + FADH2 + 2 Fe2+ + H2O + SufBCD with bound [2Fe-2S] cluster + 2 SufSE with bound sulfur → ADP + FAD + 7 H+ + Phosphate + SufBCD with two bound [2Fe-2S] clusters + 2 SufSE sulfur acceptor complex  (cytosol)
   Genes: NZ_CP019962_1_149

56. SUF [4Fe-4S] Reduction (S4FE4SR)
   FADH2 + 2 H+ + SufBCD with two bound [2Fe-2S] clusters → FAD + SufBCD with bound [4Fe-4S] cluster  (cytosol)
   Genes: NZ_CP019962_1_149

57. SUF [4Fe-4S] Transfer (S4FE4ST)
   4 H+ + SufBCD with bound [4Fe-4S] cluster → [4Fe-4S] iron-sulfur cluster + SufBCD scaffold complex  (cytosol)
   Genes: NZ_CP019962_1_149

58. SUF Cysteine desulfuration (SCYSDS)
   L-Cysteine + SufSE sulfur acceptor complex → L-Alanine + SufSE with bound sulfur  (cytosol)

59. SUF [2Fe-2S] Transfer (S2FE2ST)
   4 H+ + SufBCD with bound [2Fe-2S] cluster → [2Fe-2S] iron-sulfur cluster + SufBCD scaffold complex  (cytosol)
   Genes: NZ_CP019962_1_149

60. Biotin synthase (BTS3r), EC 2.8.1.6
   Dethiobiotin + 2 Sulfur ⇌ Biotin + Hydrogen sulfide  (cytosol)
   Genes: NZ_CP019962_1_1040 or NZ_CP019962_1_1945

61. 5'-deoxyadenosine nuclosidase (5DOAN)
   5'-Deoxyadenosine + H2O → 5'-deoxyribose + Adenine  (cytosol)

62. Ferrochelatase (FCLT), EC 4.99.1.1
   Fe2+ + Protoporphyrin → 2 H+ + Protoheme  (cytosol)

63. Sirohydrochlorin ferrochelatase (SHCHF), EC 4.99.1.4
   Fe2+ + Sirohydrochlorin → 3 H+ + Siroheme  (cytosol)
   Genes: NZ_CP019962_1_2298

64. ISC [2Fe-2S] Transfer (I2FE2ST)
   4 H+ + IscU with bound [2Fe-2S] cluster → [2Fe-2S] iron-sulfur cluster + IscU scaffold protein  (cytosol)
   Genes: NZ_CP019962_1_1532 or (NZ_CP019962_1_1531 and NZ_CP019962_1_1532)

65. MoaD sulfuration (nadh, assumed) (MOADSUx)
   IscS with bound sulfur + MoaD Protein with bound AMP + NADH → AMP + IscS sulfur acceptor protein + MoaD Protein with thiocarboxylate + NAD+  (cytosol)
   Genes: NZ_CP019962_1_1531

66. Molybdopterin synthase (MPTS)
   Cyclic pyranopterin monophosphate + Cu2+ + 2 MoaD Protein with thiocarboxylate → 5 H+ + 2 MoaD Protein with carboxylate + Molybdopterin  (cytosol)
   Genes: NZ_CP019962_1_2170

67. Molybdopterin synthase sulfurylase (MPTSS)
   ATP + H+ + MoaD Protein with carboxylate → MoaD Protein with bound AMP + Diphosphate  (cytosol)
   Genes: NZ_CP019962_1_1203 or NZ_CP019962_1_3943

68. Molybdopterin adenylyltransferase (MPTAT), EC 2.7.7.75
   ATP + H+ + Molybdopterin → Adenylated molybdopterin + Diphosphate  (cytosol)
   Genes: NZ_CP019962_1_3944

69. Bis-molybdenum cofactor synthase (BMOCOS)
   Molybdenum cofactor + Adenylated molybdopterin → AMP + Bis-molybdenum cofactor + Cu2+  (cytosol)
   Genes: NZ_CP019962_1_2166 or NZ_CP019962_1_2167

70. Bis-molybdopterin guanine dinucleotide synthase (single GDP) (BMOGDS1)
   Bis-molybdenum cofactor + GTP + H+ → Bis-molybdopterin mono-guanine dinucleotide + Diphosphate  (cytosol)
   Genes: NZ_CP019962_1_2500

71. Bis-molybdopterin guanine dinucleotide synthase (BMOGDS2)
   Bis-molybdopterin mono-guanine dinucleotide + GTP + H+ → Bis-molybdopterin guanine dinucleotide + Diphosphate  (cytosol)
   Genes: NZ_CP019962_1_2500

72. Molybdenum cofactor synthase (MOCOS)
   2 H+ + Molybdate + Adenylated molybdopterin → AMP + Cu2+ + H2O + Molybdenum cofactor  (cytosol)
   Genes: NZ_CP019962_1_2166 or NZ_CP019962_1_2167

73. Molybdopterin guanine dinucleotide synthase (MOGDS)
   GTP + H+ + Molybdenum cofactor → Molybdopterin guanine dinucleotide + Diphosphate  (cytosol)
   Genes: NZ_CP019962_1_2500

74. Gamma-glutamylcysteine synthetase (GLUCYS), EC 6.3.2.2
   ATP + L-Cysteine + L-Glutamate → ADP + Gamma-L-Glutamyl-L-cysteine + H+ + Phosphate  (cytosol)
   Genes: NZ_CP019962_1_130

75. Glutathione synthetase (GTHS), EC 6.3.2.3
   ATP + Gamma-L-Glutamyl-L-cysteine + Glycine → ADP + Reduced glutathione + H+ + Phosphate  (cytosol)

76. Glutathione oxidoreductase (GTHOr), EC 1.8.1.7
   Oxidized glutathione + H+ + NADPH ⇌ 2 Reduced glutathione + NADP+  (cytosol)

77. Glutamyl-tRNA synthetase (GLUTRS), EC 6.1.1.24
   ATP + L-Glutamate + TRNA (Glu) → AMP + L-Glutamyl-tRNA(Glu) + Diphosphate  (cytosol)
   Genes: NZ_CP019962_1_1750

78. Glutamyl-tRNA reductase (GLUTRR), EC 1.2.1.70
   L-Glutamyl-tRNA(Glu) + H+ + NADPH → L-Glutamate 1-semialdehyde + NADP+ + TRNA (Glu)  (cytosol)
   Genes: NZ_CP019962_1_2297

79. Glutamate-1-semialdehyde aminotransferase (G1SAT), EC 5.4.3.8
   L-Glutamate 1-semialdehyde ⇌ 5-Amino-4-oxopentanoate  (cytosol)
   Genes: NZ_CP019962_1_2301

80. Porphobilinogen synthase (PPBNGS), EC 4.2.1.24
   2 5-Amino-4-oxopentanoate → H+ + 2 H2O + Porphobilinogen  (cytosol)
   Genes: NZ_CP019962_1_2300

81. Hydroxymethylbilane synthase (HMBS), EC 4.3.1.8
   H2O + 4 Porphobilinogen → Hydroxymethylbilane + 4 Ammonium  (cytosol)

82. Uroporphyrinogen-III synthase (UPP3S), EC 4.2.1.75
   Hydroxymethylbilane → H2O + Uroporphyrinogen III  (cytosol)
   Genes: NZ_CP019962_1_2299

83. Uroporphyrinogen methyltransferase (UPP3MT), EC 2.1.1.107
   2 S-Adenosyl-L-methionine + Uroporphyrinogen III → 2 S-Adenosyl-L-homocysteine + Dihydrosirohydrochlorin + H+  (cytosol)
   Genes: NZ_CP019962_1_2298 or NZ_CP019962_1_2299

84. Sirohydrochlorin dehydrogenase (NAD) (SHCHD2), EC 1.3.1.76
   Dihydrosirohydrochlorin + NAD+ → H+ + NADH + Sirohydrochlorin  (cytosol)
   Genes: NZ_CP019962_1_2298

85. Uroporphyrinogen decarboxylase (uroporphyrinogen III) (UPPDC1), EC 4.1.1.37
   4 H+ + Uroporphyrinogen III → 4 CO2 + Coproporphyrinogen III  (cytosol)

86. Coproporphyrinogen oxidase (O2 required) (CPPPGO), EC 1.3.3.3
   Coproporphyrinogen III + 2 H+ + O2 → 2 CO2 + 2 H2O + Protoporphyrinogen IX  (cytosol)
   Genes: NZ_CP019962_1_1725 or NZ_CP019962_1_1758

87. Protoporphyrinogen oxidase (aerobic) (PPPGO), EC 1.3.3.4
   1.5 O2 + Protoporphyrinogen IX → 3 H2O + Protoporphyrin  (cytosol)
   Genes: NZ_CP019962_1_1781 or NZ_CP019962_1_3169

88. FCLT2
   Protoporphyrin + Iron(II) mycobactin T → 2 H+ + Protoheme + Mycobactin T  (cytosol)

89. Protoporphyrinogen oxidase (anaerobic) (PPPGO3), EC 1.3.3.4
   3 Fumarate + Protoporphyrinogen IX → Protoporphyrin + 3 Succinate  (cytosol)
   Genes: NZ_CP019962_1_3169

90. O-Phospho-4-hydroxy-L-threonine:2-oxoglutarate aminotransferase (OHPBAT), EC 2.6.1.52
   L-Glutamate + 2-Oxo-3-hydroxy-4-phosphobutanoate ⇌ 2-Oxoglutarate + O-Phospho-4-hydroxy-L-threonine  (cytosol)
   Genes: NZ_CP019962_1_61

91. 4-Hydroxy-L-threonine synthase (4HTHRS), EC 4.2.3.1
   H2O + O-Phospho-4-hydroxy-L-threonine → 4-Hydroxy-L-threonine + Phosphate  (cytosol)
   Genes: NZ_CP019962_1_2753

92. 4-Hydroxy-L-threonine kinase (4HTHRK), EC 2.7.1
   4-Hydroxy-L-threonine + ATP → ADP + H+ + O-Phospho-4-hydroxy-L-threonine  (cytosol)

93. 4-amino-2-methyl-5-phosphomethylpyrimidine synthetase (AMPMS2)
   5-amino-1-(5-phospho-D-ribosyl)imidazole + H2O + NAD+ → 4-Amino-2-methyl-5-phosphomethylpyrimidine + 2 Formate + 3 H+ + NADH  (cytosol)
   Genes: NZ_CP019962_1_1967

94. Phosphomethylpyrimidine kinase (PMPK), EC 2.7.4.7
   4-Amino-2-methyl-5-phosphomethylpyrimidine + ATP → 2-Methyl-4-amino-5-hydroxymethylpyrimidine diphosphate + ADP  (cytosol)
   Genes: NZ_CP019962_1_1970

95. 2-Methyl-4-amino-5-hydroxymethylpyrimidine diphosphatase (2MAHMP)
   2-Methyl-4-amino-5-hydroxymethylpyrimidine diphosphate + H2O → 4-Amino-2-methyl-5-phosphomethylpyrimidine + H+ + Phosphate  (cytosol)
   Genes: NZ_CP019962_1_340

96. Aspartate 1-decarboxylase (ASP1DC), EC 4.1.1.15
   L-Aspartate + H+ → Beta-Alanine + CO2  (cytosol)

97. Pantothenate synthase (PANTS), EC 6.3.2.1
   Beta-Alanine + ATP + (R)-Pantoate → AMP + H+ + (R)-Pantothenate + Diphosphate  (cytosol)

98. Pantothenate kinase (PNTK), EC 2.7.1.33
   ATP + (R)-Pantothenate → D-4'-Phosphopantothenate + ADP + H+  (cytosol)
   Genes: NZ_CP019962_1_1504

99. Phosphopantothenate-cysteine ligase (PPNCL2), EC 6.3.2.5
   D-4'-Phosphopantothenate + CTP + L-Cysteine → N-((R)-4-Phosphopantothenoyl)-L-cysteine + CMP + H+ + Diphosphate  (cytosol)
   Genes: NZ_CP019962_1_1238 or NZ_CP019962_1_3558

100. Phosphopantothenoylcysteine decarboxylase (PPCDC), EC 4.1.1.36
   N-((R)-4-Phosphopantothenoyl)-L-cysteine + H+ → CO2 + Pantetheine 4'-phosphate  (cytosol)
   Genes: NZ_CP019962_1_1238 or NZ_CP019962_1_3558

101. Pantetheine-phosphate adenylyltransferase (PTPATi), EC 2.7.7.3
   ATP + H+ + Pantetheine 4'-phosphate → Dephospho-CoA + Diphosphate  (cytosol)
   Genes: NZ_CP019962_1_2006

102. Dephospho-CoA kinase (DPCOAK), EC 2.7.1.24
   ATP + Dephospho-CoA → ADP + CoA + H+  (cytosol)
   Genes: NZ_CP019962_1_2463

103. L-aspartate oxidase (ASPO3)
   L-Aspartate + Ubiquinone-8 → H+ + Iminoaspartate + Ubiquinol-8  (cytosol)
   Genes: NZ_CP019962_1_2759

104. L-aspartate oxidase (ASPO5), EC 1.5.99
   L-Aspartate + Fumarate → H+ + Iminoaspartate + Succinate  (cytosol)
   Genes: NZ_CP019962_1_2759

105. L-aspartate oxidase (ASPO6), EC 1.4.3.16
   L-Aspartate + O2 → H+ + Hydrogen peroxide + Iminoaspartate  (cytosol)
   Genes: NZ_CP019962_1_2759

106. Chorismate pyruvate lyase (CHRPL), EC 4.1.3.40
   Chorismate → 4-Hydroxybenzoate + Pyruvate  (cytosol)

107. Cyclic pyranopterin monophosphate synthase (CPMPS), EC 4.1.99.18
   GTP + H2O → Cyclic pyranopterin monophosphate + Diphosphate  (cytosol)
   Genes: NZ_CP019962_1_2169 or (NZ_CP019962_1_2168 and NZ_CP019962_1_2169)

108. 3,4-Dihydroxy-2-butanone-4-phosphate synthase (DB4PS), EC 4.1.99.12
   D-Ribulose 5-phosphate → 3,4-dihydroxy-2-butanone 4-phosphate + Formate + H+  (cytosol)
   Genes: NZ_CP019962_1_3595

109. Riboflavin synthase (RBFSa), EC 2.5.1.78
   4-(1-D-Ribitylamino)-5-aminouracil + 3,4-dihydroxy-2-butanone 4-phosphate → 6,7-Dimethyl-8-(1-D-ribityl)lumazine + 2 H2O + Phosphate  (cytosol)
   Genes: NZ_CP019962_1_3594 or (NZ_CP019962_1_3594 and NZ_CP019962_1_3596)

110. Riboflavin synthase (RBFSb), EC 2.5.1.9
   2 6,7-Dimethyl-8-(1-D-ribityl)lumazine → 4-(1-D-Ribitylamino)-5-aminouracil + Riboflavin  (cytosol)
   Genes: NZ_CP019962_1_3594 or (NZ_CP019962_1_3594 and NZ_CP019962_1_3596)

111. Riboflavin kinase (RBFK), EC 2.7.1.26
   ATP + Riboflavin → ADP + FMN + H+  (cytosol)
   Genes: NZ_CP019962_1_288 or NZ_CP019962_1_3762

112. FMN adenylyltransferase (FMNAT), EC 2.7.7.2
   ATP + FMN + H+ → FAD + Diphosphate  (cytosol)
   Genes: NZ_CP019962_1_3762

113. 1,4-dihydroxy-2-napthoyl-CoA synthase (DHNCOAS)
   H+ + O-Succinylbenzoyl-CoA → 1,4-dihydroxy-2-napthoyl-CoA + H2O  (cytosol)

114. 1,4-dihydroxy-2-napthoyl-CoA thioesterase (DHNCOAT)
   1,4-dihydroxy-2-napthoyl-CoA + H2O → CoA + 1,4-Dihydroxy-2-naphthoate + H+  (cytosol)

115. 1-Deoxy-D-xylulose kinase (DXYLK), EC 2.7.1
   ATP + 1-deoxy-D-xylulose → ADP + 1-deoxy-D-xylulose 5-phosphate + H+  (cytosol)

116. Erythrose 4-phosphate dehydrogenase (E4PD), EC 1.2.1.72
   D-Erythrose 4-phosphate + H2O + NAD+ ⇌ 4-Phospho-D-erythronate + 2 H+ + NADH  (cytosol)

117. Erythronate 4-phosphate (4per) dehydrogenase (PERD), EC 1.1.1.290
   4-Phospho-D-erythronate + NAD+ ⇌ H+ + NADH + 2-Oxo-3-hydroxy-4-phosphobutanoate  (cytosol)

118. GDP diphosphokinase (GDPDPK), EC 2.7.6.5
   ATP + GDP → AMP + H+ + Guanosine 3',5'-bis(diphosphate)  (cytosol)
   Genes: NZ_CP019962_1_1755 or NZ_CP019962_1_3868

119. Guanosine-3',5'-bis(diphosphate) 3'-diphosphatase (PPGPPDP), EC 3.1.7.2
   H2O + Guanosine 3',5'-bis(diphosphate) → GDP + Diphosphate  (cytosol)
   Genes: NZ_CP019962_1_3868

120. Glutathione hydralase (periplasmic) (GTHRDHpp), EC 3.4.19, 3.4.19.13
   Reduced glutathione + H2O → Cys-Gly + L-Glutamate  (periplasm)

121. GTP cyclohydrolase I (GTPCI), EC 3.5.4.16
   GTP + H2O → 2-Amino-4-hydroxy-6-(erythro-1,2,3-trihydroxypropyl)dihydropteridine triphosphate + Formate + H+  (cytosol)
   Genes: NZ_CP019962_1_1958

122. Dihydroneopterin triphosphate pyrophosphatase (DNTPPA), EC 3.6.1.67
   2-Amino-4-hydroxy-6-(erythro-1,2,3-trihydroxypropyl)dihydropteridine triphosphate + H2O → Dihydroneopterin monophosphate + H+ + Diphosphate  (cytosol)
   Genes: NZ_CP019962_1_3014 or NZ_CP019962_1_515

123. Dihydroneopterin monophosphate dephosphorylase (DNMPPA), EC 3.6.1.-
   Dihydroneopterin monophosphate + H2O → Dihydroneopterin + Phosphate  (cytosol)
   Genes: NZ_CP019962_1_3014 or NZ_CP019962_1_515 or NZ_CP019962_1_871

124. Dihydroneopterin aldolase reversible (DHNPA2r), EC 4.1.2.25
   Dihydroneopterin ⇌ 6-hydroxymethyl dihydropterin + Glycolaldehyde  (cytosol)

125. 6-hydroxymethyl-dihydropterin pyrophosphokinase (HPPK2), EC 2.7.6.3
   6-hydroxymethyl dihydropterin + ATP → 6-hydroxymethyl-dihydropterin pyrophosphate + AMP + H+  (cytosol)

126. GTP cyclohydrolase II (25drapp) (GTPCII2), EC 3.5.4.25
   GTP + 3 H2O → 2,5-Diamino-6-(ribosylamino)-4-(3H)-pyrimidinone 5'-phosphate + Formate + 2 H+ + Diphosphate  (cytosol)
   Genes: NZ_CP019962_1_3595

127. Diaminohydroxyphosphoribosylaminopryrimidine deaminase (25drapp) (DHPPDA2), EC 3.5.4.26
   2,5-Diamino-6-(ribosylamino)-4-(3H)-pyrimidinone 5'-phosphate + H+ + H2O → 5-Amino-6-(5'-phosphoribosylamino)uracil + Ammonium  (cytosol)
   Genes: NZ_CP019962_1_3597

128. 5-amino-6-(5-phosphoribosylamino)uracil reductase (APRAUR), EC 1.1.1.193
   5-Amino-6-(5'-phosphoribosylamino)uracil + H+ + NADPH → 5-Amino-6-(5'-phosphoribitylamino)uracil + NADP+  (cytosol)
   Genes: NZ_CP019962_1_3594 or NZ_CP019962_1_3597

129. Pyrimidine phosphatase (PMDPHT), EC 3.1.3.-
   5-Amino-6-(5'-phosphoribitylamino)uracil + H2O → 4-(1-D-Ribitylamino)-5-aminouracil + Phosphate  (cytosol)
   Genes: NZ_CP019962_1_3594

130. GTP diphosphokinase (GTPDPK), EC 2.7.6.5
   ATP + GTP → AMP + Guanosine 3'-diphosphate 5'-triphosphate + H+  (cytosol)
   Genes: NZ_CP019962_1_1579 or NZ_CP019962_1_1755

131. Guanosine 3'-diphosphate 5'-triphosphate 3'-diphosphatase (GDPTPDP), EC 3.1.7.2
   Guanosine 3'-diphosphate 5'-triphosphate + H2O → GTP + Diphosphate  (cytosol)
   Genes: NZ_CP019962_1_3868

132. Hydroxyethylthiazole kinase (HETZK), EC 2.7.1.50
   4-Methyl-5-(2-hydroxyethyl)-thiazole + ATP → 4-Methyl-5-(2-phosphoethyl)-thiazole + ADP + H+  (cytosol)
   Genes: NZ_CP019962_1_1968

133. Hydroxymethylpyrimidine kinase (ATP) (HMPK1), EC 2.7.1.49
   4-Amino-5-hydroxymethyl-2-methylpyrimidine + ATP → 4-Amino-2-methyl-5-phosphomethylpyrimidine + ADP + H+  (cytosol)
   Genes: NZ_CP019962_1_1970

134. Lipoate-ATP adenylate transferase (LIPATPT), EC 2.7.7.63
   ATP + Lipoate → Lipoyl-AMP + Diphosphate  (cytosol)
   Genes: NZ_CP019962_1_3079

135. Lipoyl-adenylate protein ligase (LIPAMPL)
   Lipoyl-AMP → AMP + Lipoate (protein bound)  (cytosol)
   Genes: NZ_CP019962_1_3079

136. 3-methyl-2-oxobutanoate hydroxymethyltransferase (MOHMT), EC 2.1.2.11
   3-Methyl-2-oxobutanoate + H2O + 5,10-Methylenetetrahydrofolate → 2-Dehydropantoate + 5,6,7,8-Tetrahydrofolate  (cytosol)
   Genes: NZ_CP019962_1_1599

137. 2-dehydropantoate 2-reductase (DPR), EC 1.1.1.169
   2-Dehydropantoate + H+ + NADPH → NADP+ + (R)-Pantoate  (cytosol)
   Genes: NZ_CP019962_1_3583 or NZ_CP019962_1_4001

138. NAD diphosphatase (NADDP), EC 3.6.1.9
   H2O + NAD+ → AMP + 2 H+ + NMN  (cytosol)
   Genes: NZ_CP019962_1_2469 or NZ_CP019962_1_2491

139. Nicotinamide-nucleotide adenylyltransferase (NMNAT), EC 2.7.7.18
   ATP + H+ + NMN → NAD+ + Diphosphate  (cytosol)
   Genes: NZ_CP019962_1_3064

140. NMN nucleosidase (NMNN), EC 3.2.2.14
   H2O + NMN → H+ + Nicotinamide + Alpha-D-Ribose 5-phosphate  (cytosol)

141. Nicotinamidase (NNAM), EC 3.5.1.19
   H2O + Nicotinamide → Nicotinate + Ammonium  (cytosol)
   Genes: NZ_CP019962_1_2277

142. NAD kinase (NADK), EC 2.7.1.23
   ATP + NAD+ → ADP + H+ + NADP+  (cytosol)
   Genes: NZ_CP019962_1_1900

143. NAD nucleosidase (NADN), EC 3.5.1.-
   H2O + NAD+ → ADPribose + H+ + Nicotinamide  (cytosol)

144. NAD synthase (nh3) (NADS1), EC 6.3.1.5
   ATP + Deamino-NAD+ + Ammonium → AMP + H+ + NAD+ + Diphosphate  (cytosol)
   Genes: NZ_CP019962_1_1215 or NZ_CP019962_1_331

145. Naphthoate synthase (NPHS), EC 4.1.3.36
   O-Succinylbenzoyl-CoA → CoA + 1,4-Dihydroxy-2-naphthoate  (cytosol)

146. Octanoate non-lipoylated apo domain ligase (OCTNLL)
   ATP + H+ + Octanoate (n-C8:0) → AMP + Octanoate (protein bound) + Diphosphate  (cytosol)
   Genes: NZ_CP019962_1_3079

147. Ribosylnicotinamide kinase (RNMK), EC 2.7.1.22
   ATP + N Ribosylnicotinamide C11H15N2O5 → ADP + H+ + NMN  (cytosol)

148. Tyrosine lyase (TYRL), EC 4.1.99.19
   S-Adenosyl-L-methionine + NADPH + L-Tyrosine → P-Cresol + 5'-Deoxyadenosine + Dehydroglycine + H+ + L-Methionine + NADP+  (cytosol)
   Genes: NZ_CP019962_1_2384